382_genome (pavan-kumar-s/community_modelling): NAD salvage pathway II (PNC IV cycle)
Organism: an organism or community that the file does not name
7 reactions and 8 genes.

reaction | equation | compartment | EC | gene rule | PMID
NAD+ phosphohydrolase | H2O + NAD → 2 H+ + AMP + Nicotinamide ribonucleotide | cytosol | 3.6.1.22 | NODE_1_2786334_2787098 or NODE_1_1934315_1933725 or NODE_1_2358314_2358769 or NODE_1_913543_913965 | -
ATP:nicotinamide-nucleotide adenylyltransferase | ATP + Nicotinamide ribonucleotide ⇌ PPi + NAD | cytosol | 2.7.7.1 | NODE_1_3270586_3271815 or NODE_1_3927121_3926483 | -
Nicotinamide-D-ribonucleotide amidohydrolase | H2O + Nicotinamide ribonucleotide → NH3 + Nicotinate ribonucleotide | cytosol | 3.5.1.42 | NODE_1_912619_911489 | -
ATP:nicotinamide-nucleotide adenylyltransferase | ATP + Nicotinate ribonucleotide ⇌ PPi + Deamido-NAD | cytosol | 2.7.7.1 | NODE_1_3270586_3271815 or NODE_1_3927121_3926483 | -
deamido-NAD+:ammonia ligase (AMP-forming) | NH3 + ATP + Deamido-NAD → PPi + 2 H+ + NAD + AMP | cytosol | 6.3.5.1 | NODE_1_308849_309673 | -
Deamido-NAD+:L-glutamine amido-ligase (AMP-forming) | H2O + ATP + L-Glutamine + Deamido-NAD → PPi + 2 H+ + NAD + L-Glutamate + AMP | cytosol | 6.3.5.1 | NODE_1_308849_309673 | -
Deamino-NAD+ nucleotidohydrolase | H2O + Deamido-NAD → 2 H+ + AMP + Nicotinate ribonucleotide | cytosol | 3.6.1.22 | NODE_1_2786334_2787098 or NODE_1_1934315_1933725 or NODE_1_2358314_2358769 or NODE_1_913543_913965 | -

Genes: NODE_1_2786334_2787098, NODE_1_1934315_1933725, NODE_1_2358314_2358769, NODE_1_913543_913965, NODE_1_3270586_3271815, NODE_1_3927121_3926483, NODE_1_308849_309673, NODE_1_912619_911489